D-Arginine and D-ornithine metabolism in Bacillus cereus (strain 03BB102)
Subsystem of Path2Models BMID000000140681, a genome-scale metabolic model of Bacillus cereus (strain 03BB102). It holds 6 reactions and 2 genes.
The model assigns no subsystems; reactions are grouped by the KEGG pathway of their KEGG reaction, so a group may be only a fragment of its pathway. Arrows are two-way because the pipeline did not curate directions.

- D-argininium(1+) + a 2-oxocarboxylate <=> 5-guanidino-2-oxopentanoate + a D-amino acid in the intracellular. D-Arginine:2-oxoglutarate aminotransferase (EC 2.6.1.21), encoded by BCA_2339 or BCA_5371.
- D-ornithinium(1+) + a 2-oxocarboxylate <=> 5-amino-2-oxopentanoic acid zwitterion + a D-amino acid in the intracellular. D-Ornithine:2-oxoglutarate aminotransferase (EC 2.6.1.21), encoded by BCA_2339 or BCA_5371.
- NH4(+) + 5-amino-2-oxopentanoic acid zwitterion + hydrogen peroxide <=> D-ornithinium(1+) + H2O + dioxygen in the intracellular. D-Ornithine:oxygen oxidoreductase (deaminating) (EC 1.4.3.3), encoded by BCA_2339 or BCA_5371.
- D-ornithinium(1+) <=> (2R,4S)-2,4-diazaniumylpentanoate in the intracellular. D-Ornithine 4,5-aminomutase (EC 5.4.3.5), no gene assigned.
- H(+) + NH4(+) + 2-amino-4-oxopentanoic acid zwitterion + NADPH <=> (2R,4S)-2,4-diazaniumylpentanoate + H2O + NADP(+) in the intracellular. D-threo-2,4-diaminopentanoate:NADP+ oxidoreductase(deaminating) (EC 1.2.1.12, 1.4.1.12), no gene assigned.
- L-ornithinium(1+) <=> D-ornithinium(1+) in the intracellular. ornithine racemase (EC 5.1.1.10, 5.1.1.12, 5.1.1.9), no gene assigned.